Reactions with no subsystem in Ferrimonas balearica DSM 9799 (part 1 of 2)
Subsystem of KBase model GCF_000148645.1, a genome-scale metabolic model of Ferrimonas balearica DSM 9799. It holds 204 reactions and 188 genes.

reaction | equation | compartment | EC | gene rule | PMID
rxn05250_c0: FACOAL160(ISO) | ATP + CoA + fa6 -> PPi + AMP + fa6coa | cytosol | 6.2.1.3 | FBAL_RS15530 and fadD and FBAL_RS00575 and fadD and FBAL_RS19270 and FBAL_RS06860 | -
rxn10219_c0: isohexadecanoyl-1-acylglycerol-3-phosphate O-acyltransferase | fa6coa + 1-isohexadecanoyl-sn-glycerol 3-phosphate -> CoA + H+ + 1,2-diisohexadecanoyl-sn-glycerol 3-phosphate | cytosol | 2.3.1.51 | FBAL_RS16780 | -
rxn10225_c0: isohexadecanoyl-phosphatidate cytidylyltransferase | CTP + 1,2-diisohexadecanoyl-sn-glycerol 3-phosphate <-> PPi + H+ + CDP-1,2-diisohexadecanoylglycerol | cytosol | 2.7.7.41 | FBAL_RS04960 | -
rxn10231_c0: isohexadecanoyl-CDPdiacylglycerol-serine O-phosphatidyltransferase | L-Serine + CDP-1,2-diisohexadecanoylglycerol -> CMP + 2 H+ + Diisohexadecanoylphosphatidylserine | cytosol | 2.7.8.8 | pssA | -
rxn10237_c0: isohexadecanoyl-phosphatidylserine decarboxylase | 2 H+ + Diisohexadecanoylphosphatidylserine <-> CO2 + Diisohexadecanoylphosphatidylethanolamine | cytosol | 4.1.1.65 | asd | -
rxn10264_c0: isohexadecanoyl-CDPdiacylglycerol:sn-glycerol-3-phosphate 3-phosphatidyltransferase | Glycerol-3-phosphate + CDP-1,2-diisohexadecanoylglycerol <-> CMP + Diisohexadecanoylphosphatidylglycerophosphate | cytosol | 2.7.8.5 | pgsA | -
rxn10270_c0: isohexadecanoyl-Phosphatidylglycerophosphate phosphohydrolase | H2O + Diisohexadecanoylphosphatidylglycerophosphate -> Phosphate + H+ + Diisohexadecanoylphosphatidylglycerol | cytosol | 3.1.3.27 | FBAL_RS04325 | -
rxn10342_c0: isohexadecanoyl-cardiolipin synthase | 2 Diisohexadecanoylphosphatidylglycerol <-> Glycerol + Isohexadecanoylcardiolipin (B. subtilis) | cytosol | - | cls and FBAL_RS06455 | -
rxn10336_c0: stearoyl-cardiolipin synthase | 2 Phosphatidylglycerol dioctadecanoyl <-> Glycerol + Stearoylcardiolipin (B. subtilis) | cytosol | - | cls and FBAL_RS06455 | -
rxn10337_c0: isoheptadecanoyl-cardiolipin synthase | 2 Diisoheptadecanoylphosphatidylglycerol <-> Glycerol + Isoheptadecanoylcardiolipin (B. subtilis) | cytosol | - | cls and FBAL_RS06455 | -
rxn10338_c0: anteisoheptadecanoyl-cardiolipin synthase | 2 Dianteisoheptadecanoylphosphatidylglycerol <-> Glycerol + Anteisoheptadecanoylcardiolipin (B. subtilis) | cytosol | - | cls and FBAL_RS06455 | -
rxn10335_c0: myristoyl-cardiolipin synthase | 2 Phosphatidylglycerol ditetradecanoyl <-> Glycerol + Myristoylcardiolipin (B. subtilis) | cytosol | - | cls and FBAL_RS06455 | -
rxn10340_c0: isopentadecanoyl-cardiolipin synthase | 2 Diisopentadecanoylphosphatidylglycerol <-> Glycerol + Isopentadecanoylcardiolipin (B. subtilis) | cytosol | - | cls and FBAL_RS06455 | -
rxn10334_c0: palmitoyl-cardiolipin synthase | 2 Phosphatidylglycerol dihexadecanoyl <-> Glycerol + Palmitoylcardiolipin (B. subtilis) | cytosol | - | cls and FBAL_RS06455 | -
rxn10339_c0: isotetradecanoyl-cardiolipin synthase | 2 Diisotetradecanoylphosphatidylglycerol <-> Glycerol + Isotetradecanoylcardiolipin (B. subtilis) | cytosol | - | cls and FBAL_RS06455 | -
rxn10341_c0: anteisopentadecanoyl-cardiolipin synthase | 2 Dianteisopentadecanoylphosphatidylglycerol <-> Glycerol + Anteisopentadecanoylcardiolipin (B. subtilis) | cytosol | - | cls and FBAL_RS06455 | -
bio1_biomass: GramNegativeBiomass auto biomass | 35.5403 H2O + 40.1102 ATP + 0.00309647 NAD + 0.00309647 NADP + 0.00309647 CoA + 0.00309647 FAD + 0.00309647 Pyridoxal phosphate + 0.00309647 S-Adenosyl-L-methionine + 0.219088 L-Glutamate + 0.00309647 Heme + 0.00309647 Mn2+ + 0.50987 Glycine + 0.00309647 Zn2+ + 0.427934 L-Alanine + 0.135407 GTP + 0.285438 L-Lysine + 0.200831 L-Aspartate + 0.00309647 GSH + 0.00309647 Sulfate + 0.246697 L-Arginine + 0.0841036 CTP + 0.219088 L-Glutamine + 0.179456 L-Serine + 0.00309647 TPP + 0.00309647 Cu2+ + 0.127801 L-Methionine + 0.0908319 UTP + 0.00309647 Ca2+ + 0.0472019 L-Tryptophan + 0.154519 L-Phenylalanine + 0.120677 L-Tyrosine + 0.0761465 L-Cysteine + 0.00309647 Tetrahydrofolate + 0.00309647 Cl- + 0.375389 L-Leucine + 0.0127511 dATP + 0.00309647 Putrescine + 0.0792636 L-Histidine + 0.184355 L-Proline + 0.200831 L-Asparagine + 0.00309647 Co2+ + 0.352233 L-Valine + 0.211073 L-Threonine + 0.00309647 Calomide + 0.00309647 10-Formyltetrahydrofolate + 0.00309647 K+ + 0.00309647 Riboflavin + 0.0192869 dGTP + 0.00309647 Mg + 0.00309647 Spermidine + 0.241799 L-Isoleucine + 0.00309647 5-Methyltetrahydrofolate + 0.0192869 dCTP + 0.0127511 TTP + 0.00309647 Siroheme + 0.0250106 Bactoprenyl diphosphate + 0.00309647 Fe2+ + 0.00309647 fe3 + 0.00309647 ACP + 0.00309647 2-Demethylmenaquinone 8 + 0.0250106 core oligosaccharide lipid A + 0.00309647 Menaquinone 8 + 0.010648 phosphatidylethanolamine dioctadecanoyl + 0.010648 Phosphatidylglycerol dioctadecanoyl + 0.00309647 Ubiquinone-8 + 0.0250106 Peptidoglycan polymer (n subunits) + 0.010648 Diisoheptadecanoylphosphatidylethanolamine + 0.010648 Dianteisoheptadecanoylphosphatidylethanolamine + 0.010648 Diisoheptadecanoylphosphatidylglycerol + 0.010648 Dianteisoheptadecanoylphosphatidylglycerol + 0.010648 Stearoylcardiolipin (B. subtilis) + 0.010648 Isoheptadecanoylcardiolipin (B. subtilis) + 0.010648 Anteisoheptadecanoylcardiolipin (B. subtilis) + Protein biosynthesis + DNA replication + RNA transcription -> 40 ADP + 39.9969 Phosphate + 0.484594 PPi + 40 H+ + 0.00309647 Dimethylbenzimidazole + 0.00309647 Cobinamide + Biomass + 0.00309647 apo-ACP + 0.0250106 Peptidoglycan polymer (n-1 subunits) | cytosol | - | - | -
rxn10199_c0: Peptidoglycan subunit synthesis | Undecaprenyl-diphospho-N-acetylmuramoyl--N-acetylglucosamine-L-ala-D-glu-meso-2-6-diaminopimeloyl-D-ala-D-ala + Peptidoglycan polymer (n-1 subunits) <-> Bactoprenyl diphosphate + Peptidoglycan polymer (n subunits) | cytosol | - | FBAL_RS01675 and mrcB | -
rxn10258_c0: isohexadecanoyl-Diacylglycerol kinase | ATP + 1,2-Diisohexadecanoyl-sn-glycerol <-> ADP + 1,2-diisohexadecanoyl-sn-glycerol 3-phosphate | cytosol | 2.7.1.107 | FBAL_RS02765 | -
rxn10210_c0: isohexadecanoyl-glycerol-3-phosphate O-acyltransferase | Glycerol-3-phosphate + fa6coa -> CoA + 1-isohexadecanoyl-sn-glycerol 3-phosphate | cytosol | 2.3.1.15 | plsB or (plsX and plsY) | -
rxn05456_c0: 14-methyl-pentadecanoyl-ACP:[acyl-carrier-protein] transferase | CoA + 2 H+ + 14-methyl-pentadecanoyl-ACP <-> fa6coa + ACP | cytosol | 2.3.1.0 | fabD | -
rxn05457_c0: [Acyl-carrier-protein] acetyltransferase | CoA + Myristoyl-ACP <-> Myristoyl-CoA + ACP | cytosol | - | fabD | -
rxn10203_c0: myristoyl-glycerol-3-phosphate O-acyltransferase | Glycerol-3-phosphate + Myristoyl-CoA -> CoA + 1-tetradecanoyl-sn-glycerol 3-phosphate | cytosol | 2.3.1.15 | plsB or (plsX and plsY) | -
rxn10212_c0: myristoyl-1-acylglycerol-3-phosphate O-acyltransferase | H+ + Myristoyl-CoA + 1-tetradecanoyl-sn-glycerol 3-phosphate -> CoA + 1,2-ditetradecanoyl-sn-glycerol 3-phosphate | cytosol | 2.3.1.51 | FBAL_RS16780 | -
rxn05459_c0: stearyl-ACP:[acyl-carrier-protein] transferase | CoA + H+ + Octodecanoyl-ACP <-> strcoa + ACP | cytosol | 2.3.1.3 | fabD | -
rxn10213_c0: stearoyl-1-acylglycerol-3-phosphate O-acyltransferase | H+ + strcoa + 1-octadecanoyl-sn-glycerol 3-phosphate -> CoA + 1,2-dioctadecanoyl-sn-glycerol 3-phosphate | cytosol | 2.3.1.51 | FBAL_RS16780 | -
rxn05453_c0: 13-methyl-tetra-decanoyl-ACP:[acyl-carrier-protein] transferase | CoA + 2 H+ + 13-methyl-tetra-decanoyl-ACP <-> fa3coa + ACP | cytosol | 2.3.1.0 | fabD | -
rxn10208_c0: isopentadecanoyl-glycerol-3-phosphate O-acyltransferase | Glycerol-3-phosphate + fa3coa -> CoA + 1-isopentadecanoyl-sn-glycerol 3-phosphate | cytosol | 2.3.1.15 | plsB or (plsX and plsY) | -
rxn10217_c0: isopentadecanoyl-1-acylglycerol-3-phosphate O-acyltransferase | fa3coa + 1-isopentadecanoyl-sn-glycerol 3-phosphate -> CoA + H+ + 1,2-diisopentadecanoyl-sn-glycerol 3-phosphate | cytosol | 2.3.1.51 | FBAL_RS16780 | -
rxn10256_c0: isopentadecanoyl-Diacylglycerol kinase | ATP + 1,2-Diisopentadecanoyl-sn-glycerol <-> ADP + 1,2-diisopentadecanoyl-sn-glycerol 3-phosphate | cytosol | 2.7.1.107 | FBAL_RS02765 | -
rxn10223_c0: isopentadecanoyl-phosphatidate cytidylyltransferase | CTP + 1,2-diisopentadecanoyl-sn-glycerol 3-phosphate <-> PPi + H+ + CDP-1,2-diisopentadecanoylglycerol | cytosol | 2.7.7.41 | FBAL_RS04960 | -
rxn10262_c0: isopentadecanoyl-CDPdiacylglycerol:sn-glycerol-3-phosphate 3-phosphatidyltransferase | Glycerol-3-phosphate + CDP-1,2-diisopentadecanoylglycerol <-> CMP + Diisopentadecanoylphosphatidylglycerophosphate | cytosol | 2.7.8.5 | pgsA | -
rxn10268_c0: isopentadecanoyl-Phosphatidylglycerophosphate phosphohydrolase | H2O + Diisopentadecanoylphosphatidylglycerophosphate -> Phosphate + H+ + Diisopentadecanoylphosphatidylglycerol | cytosol | 3.1.3.27 | FBAL_RS04325 | -
rxn10229_c0: isopentadecanoyl-CDPdiacylglycerol-serine O-phosphatidyltransferase | L-Serine + CDP-1,2-diisopentadecanoylglycerol -> CMP + 2 H+ + Diisopentadecanoylphosphatidylserine | cytosol | 2.7.8.8 | pssA | -
rxn10235_c0: isopentadecanoyl-phosphatidylserine decarboxylase | 2 H+ + Diisopentadecanoylphosphatidylserine <-> CO2 + Diisopentadecanoylphosphatidylethanolamine | cytosol | 4.1.1.65 | asd | -
rxn05358_c0: 2-methylbutanoyl-CoA:[acyl-carrier-protein] transferase | 2-Methylbutyryl-CoA + ACP <-> CoA + H+ + 2-methylbutyryl-ACP | cytosol | 2.3.1.0 | fabD | -
rxn05359_c0: 4-methyl-3-oxo-hexanoyl-ACP:malonyl-[acyl-carrier-protein] C-acyltransferase (decarboxylating) | Malonyl-acyl-carrierprotein- + 2-methylbutyryl-ACP -> CO2 + ACP + 4-methyl-3-oxo-hexanoyl-ACP | cytosol | 2.3.1.0 | FBAL_RS07100 and fabF and FBAL_RS12280 | -
rxn05408_c0: 2-methylpropionyl-CoA:[acyl-carrier-protein] transferase | Isobutyryl-CoA + ACP <-> CoA + H+ + isobutyryl-ACP | cytosol | 2.3.1.0 | fabD | -
rxn05409_c0: 2-methylpropionyl-ACP:malonyl-[acyl-carrier-protein] C-acyltransferase (decarboxylating) | Malonyl-acyl-carrierprotein- + isobutyryl-ACP -> CO2 + ACP + 4-methyl-3-oxo-pentanoyl-ACP | cytosol | 2.3.1.0 | FBAL_RS07100 and fabF and FBAL_RS12280 | -
rxn05452_c0: 14-methyl-hexa-decanoyl-ACP:[acyl-carrier-protein] transferase | CoA + 2 H+ + 14-methyl-hexa-decanoyl-ACP <-> fa12coa + ACP | cytosol | 2.3.1.0 | fabD | -
rxn10215_c0: anteisoheptadecanoyl-1-acylglycerol-3-phosphate O-acyltransferase | fa12coa + 1-anteisoheptadecanoyl-sn-glycerol 3-phosphate -> CoA + H+ + 1,2-dianteisoheptadecanoyl-sn-glycerol 3-phosphate | cytosol | 2.3.1.51 | FBAL_RS16780 | -
rxn10254_c0: anteisoheptadecanoyl-Diacylglycerol kinase | ATP + 1,2-Dianteisoheptadecanoyl-sn-glycerol <-> ADP + 1,2-dianteisoheptadecanoyl-sn-glycerol 3-phosphate | cytosol | 2.7.1.107 | FBAL_RS02765 | -
rxn10221_c0: anteisoheptadecanoyl-phosphatidate cytidylyltransferase | CTP + 1,2-dianteisoheptadecanoyl-sn-glycerol 3-phosphate <-> PPi + H+ + CDP-1,2-dianteisoheptadecanoylglycerol | cytosol | 2.7.7.41 | FBAL_RS04960 | -
rxn10227_c0: anteisoheptadecanoyl-CDPdiacylglycerol-serine O-phosphatidyltransferase | L-Serine + CDP-1,2-dianteisoheptadecanoylglycerol -> CMP + 2 H+ + Dianteisoheptadecanoylphosphatidylserine | cytosol | 2.7.8.8 | pssA | -
rxn10233_c0: anteisoheptadecanoyl-phosphatidylserine decarboxylase | 2 H+ + Dianteisoheptadecanoylphosphatidylserine <-> CO2 + Dianteisoheptadecanoylphosphatidylethanolamine | cytosol | 4.1.1.65 | asd | -
rxn10260_c0: anteisoheptadecanoyl-CDPdiacylglycerol:sn-glycerol-3-phosphate 3-phosphatidyltransferase | Glycerol-3-phosphate + CDP-1,2-dianteisoheptadecanoylglycerol <-> CMP + Dianteisoheptadecanoylphosphatidylglycerophosphate | cytosol | 2.7.8.5 | pgsA | -
rxn10266_c0: anteisoheptadecanoyl-Phosphatidylglycerophosphate phosphohydrolase | H2O + Dianteisoheptadecanoylphosphatidylglycerophosphate -> Phosphate + H+ + Dianteisoheptadecanoylphosphatidylglycerol | cytosol | 3.1.3.27 | FBAL_RS04325 | -
rxn10206_c0: anteisoheptadecanoyl-glycerol-3-phosphate O-acyltransferase | Glycerol-3-phosphate + fa12coa -> CoA + 1-anteisoheptadecanoyl-sn-glycerol 3-phosphate | cytosol | 2.3.1.15 | plsB or (plsX and plsY) | -
rxn05451_c0: 12-methyl-tetra-decanoyl-ACP:[acyl-carrier-protein] transferase | CoA + 2 H+ + 12-methyl-tetra-decanoyl-ACP <-> fa4coa + ACP | cytosol | 2.3.1.0 | fabD | -
rxn10209_c0: anteisopentadecanoyl-glycerol-3-phosphate O-acyltransferase | Glycerol-3-phosphate + fa4coa -> CoA + 1-anteisopentadecanoyl-sn-glycerol 3-phosphate | cytosol | 2.3.1.15 | plsB or (plsX and plsY) | -
rxn10218_c0: anteisopentadecanoyl-1-acylglycerol-3-phosphate O-acyltransferase | fa4coa + 1-anteisopentadecanoyl-sn-glycerol 3-phosphate -> CoA + H+ + 1,2-dianteisopentadecanoyl-sn-glycerol 3-phosphate | cytosol | 2.3.1.51 | FBAL_RS16780 | -
rxn10224_c0: anteisopentadecanoyl-phosphatidate cytidylyltransferase | CTP + 1,2-dianteisopentadecanoyl-sn-glycerol 3-phosphate <-> PPi + H+ + CDP-1,2-dianteisopentadecanoylglycerol | cytosol | 2.7.7.41 | FBAL_RS04960 | -
rxn10230_c0: anteisopentadecanoyl-CDPdiacylglycerol-serine O-phosphatidyltransferase | L-Serine + CDP-1,2-dianteisopentadecanoylglycerol -> CMP + 2 H+ + Dianteisopentadecanoylphosphatidylserine | cytosol | 2.7.8.8 | pssA | -
rxn10236_c0: anteisopentadecanoyl-phosphatidylserine decarboxylase | 2 H+ + Dianteisopentadecanoylphosphatidylserine <-> CO2 + Dianteisopentadecanoylphosphatidylethanolamine | cytosol | 4.1.1.65 | asd | -
rxn10263_c0: anteisopentadecanoyl-CDPdiacylglycerol:sn-glycerol-3-phosphate 3-phosphatidyltransferase | Glycerol-3-phosphate + CDP-1,2-dianteisopentadecanoylglycerol <-> CMP + Dianteisopentadecanoylphosphatidylglycerophosphate | cytosol | 2.7.8.5 | pgsA | -
rxn10269_c0: anteisopentadecanoyl-Phosphatidylglycerophosphate phosphohydrolase | H2O + Dianteisopentadecanoylphosphatidylglycerophosphate -> Phosphate + H+ + Dianteisopentadecanoylphosphatidylglycerol | cytosol | 3.1.3.27 | FBAL_RS04325 | -
rxn10257_c0: anteisopentadecanoyl-Diacylglycerol kinase | ATP + 1,2-Dianteisopentadecanoyl-sn-glycerol <-> ADP + 1,2-dianteisopentadecanoyl-sn-glycerol 3-phosphate | cytosol | 2.7.1.107 | FBAL_RS02765 | -
rxn05455_c0: 12-methyl-tridecanoyl-ACP:[acyl-carrier-protein] transferase | CoA + 2 H+ + 12-methyl-tridecanoyl-ACP <-> fa1coa + ACP | cytosol | 2.3.1.0 | fabD | -
rxn10216_c0: isotetradecanoyl-1-acylglycerol-3-phosphate O-acyltransferase | fa1coa + 1-isotetradecanoyl-sn-glycerol 3-phosphate -> CoA + H+ + 1,2-diisotetradecanoyl-sn-glycerol 3-phosphate | cytosol | 2.3.1.51 | FBAL_RS16780 | -
rxn10222_c0: isotetradecanoyl-phosphatidate cytidylyltransferase | CTP + 1,2-diisotetradecanoyl-sn-glycerol 3-phosphate <-> PPi + H+ + CDP-1,2-diisotetradecanoylglycerol | cytosol | 2.7.7.41 | FBAL_RS04960 | -
rxn10228_c0: isotetradecanoyl-CDPdiacylglycerol-serine O-phosphatidyltransferase | L-Serine + CDP-1,2-diisotetradecanoylglycerol -> CMP + 2 H+ + Diisotetradecanoylphosphatidylserine | cytosol | 2.7.8.8 | pssA | -
rxn10234_c0: isotetradecanoyl-phosphatidylserine decarboxylase | 2 H+ + Diisotetradecanoylphosphatidylserine <-> CO2 + Diisotetradecanoylphosphatidylethanolamine | cytosol | 4.1.1.65 | asd | -
rxn10261_c0: isotetradecanoyl-CDPdiacylglycerol:sn-glycerol-3-phosphate 3-phosphatidyltransferase | Glycerol-3-phosphate + CDP-1,2-diisotetradecanoylglycerol <-> CMP + Diisotetradecanoylphosphatidylglycerophosphate | cytosol | 2.7.8.5 | pgsA | -
rxn10267_c0: isotetradecanoyl-Phosphatidylglycerophosphate phosphohydrolase | H2O + Diisotetradecanoylphosphatidylglycerophosphate -> Phosphate + H+ + Diisotetradecanoylphosphatidylglycerol | cytosol | 3.1.3.27 | FBAL_RS04325 | -
rxn10255_c0: isotetradecanoyl-Diacylglycerol kinase | ATP + 1,2-Diisotetradecanoyl-sn-glycerol <-> ADP + 1,2-diisotetradecanoyl-sn-glycerol 3-phosphate | cytosol | 2.7.1.107 | FBAL_RS02765 | -
rxn10207_c0: isotetradecanoyl-glycerol-3-phosphate O-acyltransferase | Glycerol-3-phosphate + fa1coa -> CoA + 1-isotetradecanoyl-sn-glycerol 3-phosphate | cytosol | 2.3.1.15 | plsB or (plsX and plsY) | -
rxn05454_c0: 15-methyl-hexa-decanoyl-ACP:[acyl-carrier-protein] transferase | CoA + 2 H+ + 15-methyl-hexa-decanoyl-ACP <-> fa11coa + ACP | cytosol | 2.3.1.0 | fabD | -
rxn10205_c0: isoheptadecanoyl-glycerol-3-phosphate O-acyltransferase | Glycerol-3-phosphate + fa11coa -> CoA + 1-isoheptadecanoyl-sn-glycerol 3-phosphate | cytosol | 2.3.1.15 | plsB or (plsX and plsY) | -
rxn10214_c0: isoheptadecanoyl-1-acylglycerol-3-phosphate O-acyltransferase | fa11coa + 1-isoheptadecanoyl-sn-glycerol 3-phosphate -> CoA + H+ + 1,2-diisoheptadecanoyl-sn-glycerol 3-phosphate | cytosol | 2.3.1.51 | FBAL_RS16780 | -
rxn10253_c0: isoheptadecanoyl-Diacylglycerol kinase | ATP + 1,2-Diisoheptadecanoyl-sn-glycerol <-> ADP + 1,2-diisoheptadecanoyl-sn-glycerol 3-phosphate | cytosol | 2.7.1.107 | FBAL_RS02765 | -
rxn10220_c0: isoheptadecanoyl-phosphatidate cytidylyltransferase | CTP + 1,2-diisoheptadecanoyl-sn-glycerol 3-phosphate <-> PPi + H+ + CDP-1,2-diisoheptadecanoylglycerol | cytosol | 2.7.7.41 | FBAL_RS04960 | -
rxn10226_c0: isoheptadecanoyl-CDPdiacylglycerol-serine O-phosphatidyltransferase | L-Serine + CDP-1,2-diisoheptadecanoylglycerol -> CMP + 2 H+ + Diisoheptadecanoylphosphatidylserine | cytosol | 2.7.8.8 | pssA | -
rxn10232_c0: isoheptadecanoyl-phosphatidylserine decarboxylase | 2 H+ + Diisoheptadecanoylphosphatidylserine <-> CO2 + Diisoheptadecanoylphosphatidylethanolamine | cytosol | 4.1.1.65 | asd | -
rxn10259_c0: isoheptadecanoyl-CDPdiacylglycerol:sn-glycerol-3-phosphate 3-phosphatidyltransferase | Glycerol-3-phosphate + CDP-1,2-diisoheptadecanoylglycerol <-> CMP + Diisoheptadecanoylphosphatidylglycerophosphate | cytosol | 2.7.8.5 | pgsA | -
rxn10265_c0: isoheptadecanoyl-Phosphatidylglycerophosphate phosphohydrolase | H2O + Diisoheptadecanoylphosphatidylglycerophosphate -> Phosphate + H+ + Diisoheptadecanoylphosphatidylglycerol | cytosol | 3.1.3.27 | FBAL_RS04325 | -
rxn05383_c0: 3-methylbutanoyl-CoA:[acyl-carrier-protein] transferase | Isovaleryl-CoA + ACP <-> CoA + H+ + isovaleryl-ACP | cytosol | 2.3.1.0 | fabD | -
rxn05384_c0: 3-methylbutanoyl-ACP:malonyl-[acyl-carrier-protein] C-acyltransferase (decarboxylating) | Malonyl-acyl-carrierprotein- + isovaleryl-ACP -> CO2 + ACP + 5-methyl-3-oxo-hexanoyl-ACP | cytosol | 2.3.1.0 | FBAL_RS07100 and fabF and FBAL_RS12280 | -
rxn05385_c0: 5-methyl-3-oxo-hexanoyl-ACP:NADP+ oxidoreductase | NADPH + H+ + 5-methyl-3-oxo-hexanoyl-ACP <-> NADP + 5-methyl-3-hydroxy-hexanoyl-ACP | cytosol | 1.1.1.0 | FBAL_RS05175 and FBAL_RS05290 and FBAL_RS15710 and FBAL_RS14905 and FBAL_RS03875 and fabG | -
rxn05386_c0: 5-methyl-3-hydroxy-hexanoyl-ACP hydro-lyase | 5-methyl-3-hydroxy-hexanoyl-ACP -> H2O + 5-methyl-trans-hex-2-enoyl-ACP | cytosol | 4.2.1.0 | - | -
rxn05387_c0: 5-methyl-trans-hex-2-enoyl-ACP:NADP+ oxidoreductase (A-specific) | NADPH + H+ + 5-methyl-trans-hex-2-enoyl-ACP -> NADP + 5-methyl-hexanoyl-ACP | cytosol | 1.3.1.0 | - | -
rxn05388_c0: 5-methyl-hexanoyl-ACP:malonyl-[acyl-carrier-protein] C-acyltransferase (decarboxylating) | Malonyl-acyl-carrierprotein- + 5-methyl-hexanoyl-ACP -> CO2 + ACP + 7-methyl-3-oxo-octanoyl-ACP | cytosol | 2.3.1.0 | FBAL_RS07100 and fabF and FBAL_RS12280 | -
rxn05389_c0: 7-methyl-3-oxo-octanoyl-ACP:NADP+ oxidoreductase | NADPH + H+ + 7-methyl-3-oxo-octanoyl-ACP <-> NADP + 7-methyl-3-hydroxy-octanoyl-ACP | cytosol | 1.1.1.0 | FBAL_RS05175 and FBAL_RS05290 and FBAL_RS15710 and FBAL_RS14905 and FBAL_RS03875 and fabG | -
rxn05390_c0: 7-methyl-3-hydroxy-octanoyl-ACP hydro-lyase | 7-methyl-3-hydroxy-octanoyl-ACP -> H2O + 7-methyl-trans-oct-2-enoyl-ACP | cytosol | 4.2.1.0 | - | -
rxn05391_c0: 7-methyl-trans-oct-2-enoyl-ACP:NADP+ oxidoreductase (A-specific) | NADPH + H+ + 7-methyl-trans-oct-2-enoyl-ACP -> NADP + 7-methyl-octanoyl-ACP | cytosol | 1.3.1.0 | - | -
rxn05392_c0: 7-methyl-octanoyl-ACP:malonyl-[acyl-carrier-protein] C-acyltransferase (decarboxylating) | Malonyl-acyl-carrierprotein- + 7-methyl-octanoyl-ACP -> CO2 + ACP + 9-methyl-3-oxo-decanoyl-ACP | cytosol | 2.3.1.0 | FBAL_RS07100 and fabF and FBAL_RS12280 | -
rxn05393_c0: 9-methyl-3-oxo-decanoyl-ACP:NADP+ oxidoreductase | NADPH + H+ + 9-methyl-3-oxo-decanoyl-ACP <-> NADP + 9-methyl-3-hydroxy-decanoyl-ACP | cytosol | 1.1.1.0 | FBAL_RS05175 and FBAL_RS05290 and FBAL_RS15710 and FBAL_RS14905 and FBAL_RS03875 and fabG | -
rxn05394_c0: 9-methyl-3-hydroxy-decanoyl-ACP hydro-lyase | 9-methyl-3-hydroxy-decanoyl-ACP -> H2O + 9-methyl-trans-dec-2-enoyl-ACP | cytosol | 4.2.1.0 | - | -
rxn05441_c0: 9-methyl-trans-dec-2-enoyl-ACP:NAD+ oxidoreductase (A-specific) | NADH + H+ + 9-methyl-trans-dec-2-enoyl-ACP -> NAD + 9-methyl-decanoyl-ACP | cytosol | 1.3.1.0 | - | -
rxn05396_c0: 9-methyl-decanoyl-ACP:malonyl-[acyl-carrier-protein] C-acyltransferase (decarboxylating) | Malonyl-acyl-carrierprotein- + 9-methyl-decanoyl-ACP -> CO2 + ACP + 11-methyl-3-oxo-dodecanoyl-ACP | cytosol | 2.3.1.0 | FBAL_RS07100 and fabF and FBAL_RS12280 | -
rxn05397_c0: 11-methyl-3-oxo-dodecanoyl-ACP:NADP+ oxidoreductase | NADPH + H+ + 11-methyl-3-oxo-dodecanoyl-ACP <-> NADP + 11-methyl-3-hydroxy-dodecanoyl-ACP | cytosol | 1.1.1.0 | FBAL_RS05175 and FBAL_RS05290 and FBAL_RS15710 and FBAL_RS14905 and FBAL_RS03875 and fabG | -
rxn05398_c0: 11-methyl-3-hydroxy-dodecanoyl-ACP hydro-lyase | 11-methyl-3-hydroxy-dodecanoyl-ACP -> H2O + 11-methyl-trans-dodec-2-enoyl-ACP | cytosol | 4.2.1.0 | - | -
rxn05442_c0: 11-methyl-trans-dodec-2-enoyl-ACP:NAD+ oxidoreductase (A-specific) | NADH + H+ + 11-methyl-trans-dodec-2-enoyl-ACP -> NAD + 11-methyl-dodecanoyl-ACP | cytosol | 1.3.1.0 | - | -
rxn05400_c0: 11-methyl-dodecanoyl-ACP:malonyl-[acyl-carrier-protein] C-acyltransferase (decarboxylating) | Malonyl-acyl-carrierprotein- + 11-methyl-dodecanoyl-ACP -> CO2 + ACP + 13-methyl-3-oxo-tetra-decanoyl-ACP | cytosol | 2.3.1.0 | FBAL_RS07100 and fabF and FBAL_RS12280 | -
rxn05401_c0: 13-methyl-3-oxo-tetra-decanoyl-ACP:NADP+ oxidoreductase | NADPH + H+ + 13-methyl-3-oxo-tetra-decanoyl-ACP <-> NADP + 13-methyl-3-hydroxy-tetra-decanoyl-ACP | cytosol | 1.1.1.0 | FBAL_RS05175 and FBAL_RS05290 and FBAL_RS15710 and FBAL_RS14905 and FBAL_RS03875 and fabG | -
rxn05402_c0: 13-methyl-3-hydroxy-tetra-decanoyl-ACP hydro-lyase | 13-methyl-3-hydroxy-tetra-decanoyl-ACP -> H2O + 13-methyl-trans-tetra-dec-2-enoyl-ACP | cytosol | 4.2.1.0 | - | -
rxn05443_c0: 13-methyl-trans-tetra-dec-2-enoyl-ACP:NAD+ oxidoreductase (A-specific) | NADH + H+ + 13-methyl-trans-tetra-dec-2-enoyl-ACP -> NAD + 13-methyl-tetra-decanoyl-ACP | cytosol | 1.3.1.0 | - | -
rxn05404_c0: 13-methyl-tetra-decanoyl-ACP:malonyl-[acyl-carrier-protein] C-acyltransferase (decarboxylating) | Malonyl-acyl-carrierprotein- + 13-methyl-tetra-decanoyl-ACP -> CO2 + ACP + 15-methyl-3-oxo-hexa-decanoyl-ACP | cytosol | 2.3.1.0 | FBAL_RS07100 and fabF and FBAL_RS12280 | -
rxn05405_c0: 15-methyl-3-oxo-hexa-decanoyl-ACP:NADP+ oxidoreductase | NADPH + H+ + 15-methyl-3-oxo-hexa-decanoyl-ACP <-> NADP + 15-methyl-3-hydroxy-hexa-decanoyl-ACP | cytosol | 1.1.1.0 | FBAL_RS05175 and FBAL_RS05290 and FBAL_RS15710 and FBAL_RS14905 and FBAL_RS03875 and fabG | -
rxn05406_c0: 15-methyl-3-hydroxy-hexa-decanoyl-ACP hydro-lyase | 15-methyl-3-hydroxy-hexa-decanoyl-ACP -> H2O + 15-methyl-trans-hexa-dec-2-enoyl-ACP | cytosol | 4.2.1.0 | - | -